Thiamine metabolism in Lacticaseibacillus rhamnosus
Subsystem of Lactobacillus rhamnosus strain Lrh7 (Tjmoutinho/Lactobacillus), a genome-scale metabolic model of Lacticaseibacillus rhamnosus. It holds 7 reactions and 8 genes.
The model file names no subsystems; reactions are grouped by the subsystem or pathway that their identifiers have in BiGG, VMH, KEGG or MetaCyc, so a group may be only a fragment of its pathway.

1. ATP:thiamine diphosphotransferase (rxn00440_c), EC 2.7.6.2
   ATP + Thiamin <-> AMP + TPP + H+  (cytosol)
   Genes: 47715_._152_._peg_._1805

2. ATP:thiamin-phosphate phosphotransferase (rxn00438_c), EC 2.7.4.16
   ATP + H+ + Thiamine phosphate <-> ADP + TPP  (cytosol)
   Genes: 47715_._152_._peg_._184

3. Thiamin hydrolase (rxn01537_c), EC 3.5.99.2
   H2O + Thiamin -> H+ + Toxopyrimidine + 4-Methyl-5--2-hydroxyethyl-thiazole  (cytosol)
   Genes: 47715_._152_._peg_._2476 or 47715_._152_._peg_._2787

4. ATP:4-amino-5-hydroxymethyl-2-methylpyrimidine 5-phosphotransferase (rxn02484_c), EC 2.7.1.49
   ATP + Toxopyrimidine <-> ADP + H+ + 4-Amino-5-phosphomethyl-2-methylpyrimidine  (cytosol)
   Genes: 47715_._152_._peg_._2480 or 47715_._152_._peg_._945

5. ATP:4-amino-2-methyl-5-phosphomethylpyrimidine phosphotransferase (rxn03108_c), EC 2.7.4.7
   ATP + H+ + 4-Amino-5-phosphomethyl-2-methylpyrimidine <-> ADP + 4-Amino-2-methyl-5-diphosphomethylpyrimidine  (cytosol)
   Genes: 47715_._152_._peg_._2480 or 47715_._152_._peg_._945

6. 2-methyl-4-amino-5-hydroxymethylpyrimidine-diphosphate:4-methyl-5-(2-phosphoethyl)-thiazole 2-methyl-4-aminopyridine-5-methenyltransferase (rxn02305_c), EC 2.5.1.3
   4-Methyl-5--2-phosphoethyl-thiazole + 4-Amino-2-methyl-5-diphosphomethylpyrimidine <-> PPi + Thiamine phosphate  (cytosol)
   Genes: 47715_._152_._peg_._2479

7. ATP:4-methyl-5-(2-hydroxyethyl)-thiazole 2-phosphotransferase (rxn03075_c), EC 2.7.1.50
   ATP + 4-Methyl-5--2-hydroxyethyl-thiazole <-> ADP + H+ + 4-Methyl-5--2-phosphoethyl-thiazole  (cytosol)
   Genes: 47715_._152_._peg_._2478

Genes: 47715_._152_._peg_._2479, 47715_._152_._peg_._2480, 47715_._152_._peg_._945, 47715_._152_._peg_._1805, 47715_._152_._peg_._2476, 47715_._152_._peg_._2787, 47715_._152_._peg_._2478, 47715_._152_._peg_._184